inosine-5'-phosphate biosynthesis I in an organism or community that the file does not name
Subsystem of ecoli (jotech/gapseq), a genome-scale metabolic model of an organism or community that the file does not name. It holds 9 reactions and 5 genes.

- Adenylosuccinate ⇌ AMP + Fumarate in the cytosol. N6-(1,2-dicarboxyethyl)AMP AMP-lyase (fumarate-forming) (EC 4.3.2.2), encoded by NP_415649.1.
- SAICAR ⇌ H+ + Fumarate + AICAR in the cytosol. 1-(5'-Phosphoribosyl)-5-amino-4-(N-succinocarboxamide)-imidazole AMP-lyase (EC 4.3.2.2), encoded by NP_415649.1.
- 10-Formyltetrahydrofolate + AICAR ⇌ Tetrahydrofolate + FAICAR in the cytosol. 10-Formyltetrahydrofolate:5'-phosphoribosyl-5-amino-4-imidazolecarboxamide formyltransferase (EC 2.1.2.3), encoded by NP_418434.1.
- H2O + IMP ⇌ FAICAR in the cytosol. IMP 1,2-hydrolase (decyclizing) (EC 3.5.4.10), encoded by NP_418434.1.
- ATP + H2CO3 + AIR → Phosphate + H+ + ADP + 5-phosphoribosyl-5-carboxyaminoimidazole in the cytosol. 5-amino-1-(5-phospho-D-ribosyl)imidazole:carbon-dioxide ligase (ADP-forming) (EC 6.3.4.18), encoded by NP_415055.1.
- 5-phosphoribosyl-5-carboxyaminoimidazole ⇌ 5'-Phosphoribosyl-4-carboxy-5-aminoimidazole in the cytosol. 5-carboxyamino-1-(5-phospho-D-ribosyl)imidazole carboxymutase (EC 5.4.99.18), encoded by NP_415056.1.
- ATP + L-Aspartate + 5'-Phosphoribosyl-4-carboxy-5-aminoimidazole → Phosphate + H+ + ADP + SAICAR in the cytosol. 1-(5-Phosphoribosyl)-5-amino-4-carboxyimidazole:L-aspartate ligase (ADP-forming) (EC 6.3.2.6), encoded by NP_416971.1.
- ATP + H2CO3 + AIR → Phosphate + H+ + ADP + 5'-Phosphoribosyl-4-carboxy-5-aminoimidazole in the cytosol. NCAIR synthetase and NCAIR mutase (EC 6.3.4.18), encoded by NP_415055.1.
- H2O + CO2 + ATP + AIR → Phosphate + 2 H+ + ADP + 5'-Phosphoribosyl-4-carboxy-5-aminoimidazole in the cytosol. phosphoribosylaminoimidazole carboxylase (ATP-dependent) (EC 6.3.4.18), encoded by NP_415055.1.